360106.6 (emmamglass/PATHGENN): genome-scale metabolic model of Campylobacter fetus subsp. fetus 82-40
File 360106.6.sbml in the GitHub repository emmamglass/PATHGENN.

The model has 984 reactions, 1038 metabolites and 725 genes. Metabolites by compartment: cytosol 993, extracellular 45.
The model file names no subsystems; reactions are grouped by the subsystem or pathway that their identifiers have in BiGG, VMH, KEGG or MetaCyc, so a group may be only a fragment of its pathway.

Subsystems (reactions, genes):
- Reactions with no subsystem: 132, 137
- Purine metabolism: 65, 77
- Exchange and demand reactions: 46, 0
- Fatty acid biosynthesis: 45, 12
- Pyrimidine metabolism: 43, 53
- Transport: 43, 0
- Arginine and proline metabolism: 26, 21
- Porphyrin and chlorophyll metabolism: 21, 26
- Aminoacyl-tRNA biosynthesis: 20, 28
- Folate biosynthesis: 20, 19
- Alanine, aspartate and glutamate metabolism: 19, 23
- Glycine, serine and threonine metabolism: 19, 19
- Lipopolysaccharide biosynthesis: 19, 18
- Glycolysis / Gluconeogenesis: 19, 22
- Phenylalanine, tyrosine and tryptophan biosynthesis: 18, 21
- Cysteine and methionine metabolism: 18, 15
- Amino sugar and nucleotide sugar metabolism: 18, 17
- Ubiquinone and other terpenoid-quinone biosynthesis: 16, 26
- Valine, leucine and isoleucine biosynthesis: 16, 9
- Glycerophospholipid metabolism: 15, 12
- Pantothenate and CoA biosynthesis: 14, 13
- Nicotinate and nicotinamide metabolism: 14, 14
- Pentose phosphate pathway: 13, 16
- Terpenoid backbone biosynthesis: 12, 11
- Nitrogen metabolism: 11, 19
- Lysine biosynthesis: 11, 12
- Citrate cycle (TCA cycle): 11, 17
- Riboflavin metabolism: 11, 9
- Histidine metabolism: 11, 11
- Valine, leucine and isoleucine degradation: 10, 3
- One carbon pool by folate: 9, 8
- Vitamin B6 metabolism: 9, 6
- Fructose and mannose metabolism: 8, 10
- Pyruvate metabolism: 8, 10
- Glyoxylate and dicarboxylate metabolism: 8, 20
- Selenocompound metabolism: 8, 19
- Thiamine metabolism: 8, 10
- Aminobenzoate degradation: 8, 7
- Biotin metabolism: 7, 6
- Peptidoglycan biosynthesis: 7, 10
- Phenylalanine metabolism: 7, 10
- Glutathione metabolism: 7, 6
- Glucosinolate biosynthesis: 6, 1
- Methane metabolism: 5, 7
- Tryptophan metabolism: 5, 9
- Propanoate metabolism: 5, 6
- Sulfur metabolism: 5, 7
- Starch and sucrose metabolism: 5, 10
- Limonene and pinene degradation: 5, 2
- Chlorocyclohexane and chlorobenzene degradation: 5, 1
- Nitrotoluene degradation: 4, 7
- Glycerolipid metabolism: 4, 6
- D-Alanine metabolism: 4, 5
- D-Glutamine and D-glutamate metabolism: 3, 3
- Galactose metabolism: 3, 4
- Phenylpropanoid biosynthesis: 3, 3
- Ether lipid metabolism: 3, 3
- Pentose and glucuronate interconversions: 3, 3
- Monoterpenoid biosynthesis: 3, 1
- Lysine degradation: 3, 2
- Steroid biosynthesis: 3, 0
- Benzoate degradation: 2, 4
- molybdenum cofactor biosynthesis: 2, 6
- Cyanoamino acid metabolism: 2, 1
- Styrene degradation: 2, 2
- Taurine and hypotaurine metabolism: 2, 2
- beta-Alanine metabolism: 2, 3
- alpha-Linolenic acid metabolism: 2, 2
- Carbon fixation in photosynthetic organisms: 2, 4
- Drug metabolism - other enzymes: 2, 3
- Fluorobenzoate degradation: 2, 1
- Toluene degradation: 2, 1
- D-Arginine and D-ornithine metabolism: 2, 1
- Inositol phosphate metabolism: 2, 0
- N-Glycan biosynthesis: 1, 1
- Kdo transfer to lipid IVA III (Chlamydia): 1, 4
- Xylene degradation: 1, 2
- Biosynthesis of unsaturated fatty acids: 1, 2
- C5-Branched dibasic acid metabolism: 1, 2
- cyanate degradation: 1, 1
- superpathway of (Kdo)2-lipid A biosynthesis: 1, 1
- Phosphonate and phosphinate metabolism: 1, 1
- Caprolactam degradation: 1, 1
- Arachidonic acid metabolism: 1, 2
- Linoleic acid metabolism: 1, 2
- Tyrosine metabolism: 1, 1
- Sphingolipid metabolism: 1, 1
- Steroid hormone biosynthesis: 1, 1
- Biosynthesis of ansamycins: 1, 3
- Zeatin biosynthesis: 1, 1
- Chloroalkane and chloroalkene degradation: 1, 1
- Biosynthesis of type II polyketide products: 1, 1
- pyruvate fermentation to acetate and lactate I: 1, 2
- Butirosin and neomycin biosynthesis: 1, 1
- benzoyl-CoA degradation I (aerobic): 1, 1
- S-methyl-5'-thioadenosine degradation III: 1, 1
- Glycosphingolipid biosynthesis - ganglio series: 1, 1
- superpathway of seleno-compound metabolism: 1, 1
- superpathway of cytosolic glycolysis (plants), pyruvate dehydrogenase and TCA cycle: 1, 1
- lovastatin biosynthesis: 1, 0
- hydrogen sulfide biosynthesis II (mammalian): 1, 0
- superpathway of chorismate metabolism: 1, 0
- L-proline biosynthesis II (from arginine): 1, 0
- stearate biosynthesis III (fungi): 1, 0
- superpathway of indole-3-acetate conjugate biosynthesis: 1, 0

Biomass reaction Biomass Reaction: 0.4 Protein biosynthesis + 0.15 RNA transcription + 0.05 DNA replication + 0.05 Lipid + 0.2 Cofactor Pool + 20 H2O + 20 ATP => Biomass + 20 ADP + 20 Phosphate